One subsystem of Path2Models BMID000000141007, a genome-scale metabolic model of Bradyrhizobium sp. (strain ORS278): 9 reactions and 13 genes.
The model assigns no subsystems; reactions are grouped by the KEGG pathway of their KEGG reaction, so a group may be only a fragment of its pathway. Arrows are two-way because the pipeline did not curate directions.

- 2-iminoacetate <=> glycine in the intracellular. glycine oxidase (EC 1.4.3.19), encoded by BRADO5709. KEGG R07463.
- L-cysteine zwitterion + [Enzyme]-cysteine <=> L-alanine zwitterion + [Enzyme]-S-sulfanylcysteine in the intracellular. L-cysteine:[ThiI] sulfurtransferase (EC 2.8.1.7), encoded by BRADO3539 or BRADO3544 or BRADO5423 or BRADO5444. KEGG R07460.
- 2-Methyl-4-amino-5-hydroxymethylpyrimidine diphosphate + ADP <=> ATP + 4-amino-2-methyl-5-phosphonatomethylpyrimidine(2-) in the intracellular. ATP:4-amino-2-methyl-5-phosphomethylpyrimidine phosphotransferase (EC 2.7.4.7), encoded by BRADO5133. KEGG R04509.
- H(+) + ADP + 4-amino-2-methyl-5-phosphonatomethylpyrimidine(2-) <=> ATP + 4-amino-5-hydroxymethyl-2-methylpyrimidine in the intracellular. ATP:4-amino-5-hydroxymethyl-2-methylpyrimidine 5-phosphotransferase (EC 2.7.1.49), encoded by BRADO5133. KEGG R03471.
- 4-amino-5-hydroxymethyl-2-methylpyrimidine <=> 5-amino-1-(5-phosphonato-D-ribosyl)imidazol-3-ium in the intracellular. R03472, encoded by BRADO5713. KEGG R03472.
- H(+) + 2-Methyl-4-amino-5-hydroxymethylpyrimidine diphosphate + 4-methyl-5-(2-phosphonatooxyethyl)thiazole(2-) <=> diphosphate(3-) + thiamine(1+) monophosphate(2-) in the intracellular. 2-methyl-4-amino-5-hydroxymethylpyrimidine-diphosphate:4-methyl-5-(2-phosphoethyl)-thiazole 2-methyl-4-aminopyridine-5-methenyltransferase (EC 2.5.1.3), encoded by BRADO0790 or BRADO0791 or BRADO1119 or BRADO5712. KEGG R03223.
- ATP + thiamine(1+) monophosphate(2-) <=> ADP + Thiamine diphosphate in the intracellular. ATP:thiamin-phosphate phosphotransferase (EC 2.7.4.16), encoded by BRADO4424. KEGG R00617.
- H2O + Thiamine diphosphate <=> H(+) + thiamine(1+) monophosphate(2-) + phosphate in the intracellular. Thiamin diphosphate phosphohydrolase (EC 3.6.1.15), encoded by BRADO4424. KEGG R00615.
- H(+) + pyruvate + D-glyceraldehyde 3-phosphate <=> CO(2) + 1-deoxy-D-xylulose 5-phosphate(2-) in the intracellular. 1-Deoxy-D-xylulose-5-phosphate pyruvate-lyase (carboxylating) (EC 2.2.1.7), encoded by BRADO2161. KEGG R05636.

Genes: BRADO4424, BRADO5709, BRADO3539, BRADO3544, BRADO5423, BRADO5444, BRADO5713, BRADO5133, BRADO0790, BRADO0791, BRADO1119, BRADO5712, BRADO2161

Subsystem: Thiamine metabolism